One subsystem of C_acetobutylicum (DriesClose/Validation-PaRMMoSaHN), a genome-scale metabolic model of an organism or community that the file does not name: 21 reactions and 10 genes.

reaction | equation | compartment | EC | gene rule | PMID
Ethanol:NAD+ oxidoreductase | NAD + Ethanol <-> H+ + NADH + Acetaldehyde | cytosol | 1.1.1.1 | BCPNCO_17245 or BCPNCO_19285 or BCPNCO_19935 | -
Glycerol:NAD+ oxidoreductase | NAD + Glycerol <-> H+ + NADH + D-Glyceraldehyde | cytosol | 1.1.1.1 | BCPNCO_10105 or BCPNCO_17245 or BCPNCO_19285 or BCPNCO_19935 | -
L-Leucine:2-oxoglutarate aminotransferase | 2-Oxoglutarate + L-Leucine <-> L-Glutamate + 4MOP | cytosol | 2.6.1.42 | BCPNCO_07695 | -
L-Valine:2-oxoglutarate aminotransferase | 2-Oxoglutarate + L-Valine <-> L-Glutamate + 3-Methyl-2-oxobutanoate | cytosol | 2.6.1.42 | BCPNCO_07695 | -
L-Isoleucine:2-oxoglutarate aminotransferase | 2-Oxoglutarate + L-Isoleucine <-> L-Glutamate + 3MOP | cytosol | 2.6.1.42 | BCPNCO_07695 | -
(3S)-3-Methyl-2-oxopentanoate carboxy-lyase | H+ + 3MOP -> CO2 + 2-Methylbutanal | cytosol | 4.1.1.72 | BCPNCO_19235 | -
Retinol:NAD+ oxidoreductase | NAD + Retinol <-> H+ + NADH + Retinal | cytosol | 1.1.1.1 | BCPNCO_17050 or BCPNCO_17245 or BCPNCO_19285 or BCPNCO_19935 | -
Propane-1,3-diol:NAD+ 1-oxidoreductase | H+ + NADH + Propanal <-> NAD + Optal | cytosol | 1.1.1.1 | BCPNCO_16855 or BCPNCO_16860 or BCPNCO_17245 or BCPNCO_19285 or BCPNCO_19415 or BCPNCO_19935 | -
Phenylethylalcohol:NAD+ oxidoreductase | NAD + 2-phenylethanol <-> H+ + NADH + alpha-Tolualdehyde | cytosol | 1.1.1.1 | BCPNCO_17245 or BCPNCO_19285 or BCPNCO_19935 | -
4-Hydroxyphenylethanol:NAD+ oxidoreductase | NAD + Tyrosol <-> H+ + NADH + 4-Hydroxyphenylacetaldehyde | cytosol | 1.1.1.1 | BCPNCO_17245 or BCPNCO_19285 or BCPNCO_19935 | -
rxn03282 | NAD + 5beta-Cholestane-3alpha,7alpha,26-triol <-> H+ + NADH + 3alpha,7alpha-Dihydroxy-5beta-cholestan-26-al | cytosol | 1.1.1.1 | BCPNCO_17245 or BCPNCO_19285 or BCPNCO_19935 | -
3,4-Dihydroxyphenylethyleneglycol:NAD+ oxidoreductase | NAD + 3,4-Dihydroxyphenylethyleneglycol <-> H+ + NADH + 3,4-Dihydroxymandelaldehyde | cytosol | 1.1.1.1 | BCPNCO_17245 or BCPNCO_19285 or BCPNCO_19935 | -
3-Methylbutanol:NAD(P) oxidoreductase | NAD + Isoamyl alcohol <-> H+ + NADH + 3-Methylbutanal | cytosol | 1.1.1.1 | BCPNCO_17245 or BCPNCO_19285 or BCPNCO_19935 | -
1-hydroxymethylnaphthalene:NAD+ oxidoreductase | NAD + 1-Naphthalenemethanol <-> H+ + NADH + 1-Naphthaldehyde | cytosol | 1.1.1.1 | BCPNCO_17245 or BCPNCO_19285 or BCPNCO_19935 | -
(2-naphthyl)methanol:NAD+ oxidoreductase | NAD + (2-Naphthyl)methanol <-> H+ + NADH + 2-Naphthaldehyde | cytosol | 1.1.1.1 | BCPNCO_17245 or BCPNCO_19285 or BCPNCO_19935 | -
Trichloroethanol:NAD+ oxidoreductase | H+ + NADH + Chloral hydrate -> H2O + NAD + Trichloroethanol | cytosol | 1.1.1.1 | BCPNCO_17245 or BCPNCO_19285 or BCPNCO_19935 | -
alcophosphamide:NAD+ oxidoreductase | H+ + NADH + Aldophosphamide <-> NAD + Alcophosphamide | cytosol | 1.1.1.1 | BCPNCO_17245 or BCPNCO_19285 or BCPNCO_19935 | -
2-phenyl-1,3-propanediol monocarbamate:NAD+ oxidoreductase | NAD + 2-Phenyl-1,3-propanediol monocarbamate <-> H+ + NADH + 3-Carbamoyl-2-phenylpropionaldehyde | cytosol | 1.1.1.1 | BCPNCO_17245 or BCPNCO_19285 or BCPNCO_19935 | -
4-hydroxy-5-phenyltetrahydro-1,3-oxazin-2-one:NAD+ oxidoreductase | NAD + 4-Hydroxy-5-phenyltetrahydro-1,3-oxazin-2-one <-> H+ + NADH + 5-Phenyl-1,3-oxazinane-2,4-dione | cytosol | 1.1.1.1 | BCPNCO_17245 or BCPNCO_19285 or BCPNCO_19935 | -
trans-3-Chloro-2-propene-1-ol:NAD+ oxidoreductase | NAD + trans-3-Chloro-2-propene-1-ol <-> H+ + NADH + 3-Chloroallyl aldehyde | cytosol | 1.1.1.1 | BCPNCO_17245 or BCPNCO_19285 or BCPNCO_19935 | -
cis-3-Chloro-2-propene-1-ol:NAD+ oxidoreductase | NAD + cis-3-Chloro-2-propene-1-ol <-> H+ + NADH + cis-3-Chloroallyl aldehyde | cytosol | 1.1.1.1 | BCPNCO_17245 or BCPNCO_19285 or BCPNCO_19935 | -

Genes: BCPNCO_17245, BCPNCO_19285, BCPNCO_19935, BCPNCO_10105, BCPNCO_07695, BCPNCO_17050, BCPNCO_16855, BCPNCO_16860, BCPNCO_19415, BCPNCO_19235

Subsystem: L-valine degradation II